Pathway: Lysosome - Rhodococcus sp. PD04
KEGG pathway rhpd04142
Organism: Rhodococcus sp. PD04 (Prokaryotes > Bacteria > Actinomycetota > Rhodococcus)
Projected from a reference pathway through KEGG orthologs, so not all of it need apply to this organism.
Only part of this genome's gene assignments is listed here.
Class: Cellular Processes > Transport and catabolism

Lysosomes are membrane-delimited organelles in animal cells serving as the cell's main digestive compartment to which all sorts of macromolecules are delivered for degradation. They contain more than 40 hydrolases in an acidic environment (pH of about 5). After synthesis in the ER, lysosomal enzymes are decorated with mannose-6-phosphate residues, which are recognized by mannose-6-phosphate receptors in the trans-Golgi network. They are packaged into clathrin-coated vesicles and are transported to late endosomes. Substances for digestion are acquired by the lysosomes via a series of processes including endocytosis, phagocytosis, and autophagy.

## Genes
* U9J23_22735: glycoside hydrolase family 2 protein [K01192; EC 3.2.1.25]
* U9J23_12120: formylglycine-generating enzyme family protein [K13444; EC 1.8.3.7]
